P1_B3 (Mvgnu/glyclact): Nucleotide Metabolism
Organism: an organism or community that the file does not name
23 reactions and 9 genes.
The model file names no subsystems; reactions are grouped by the subsystem or pathway that their identifiers have in BiGG, VMH, KEGG or MetaCyc, so a group may be only a fragment of its pathway.

1. Adenylate kinase (Inorganic triphosphate), EC 2.7.4.3
   AMP + Inorganic triphosphate ⇌ ADP + Diphosphate  (cytosol)
   Genes: BBFJKGGH_04982

2. CMP deaminase, EC 3.5.4.12
   CMP + H2O + H+ → Ammonium + UMP  (cytosol)
   Genes: BBFJKGGH_03929

3. CTP synthase  NH3, EC 6.3.4.2
   ATP + Ammonium + UTP → ADP + CTP + 2 H+ + Phosphate  (cytosol)
   Genes: BBFJKGGH_04380

4. Deoxyadenosine kinase
   ATP + Deoxyadenosine → ADP + DAMP + H+  (cytosol)
   Genes: BBFJKGGH_05537

5. ATP deoxyguanosine 5'-phosphotransferase
   ATP + Deoxyguanosine → ADP + DGMP + H+  (cytosol)
   Genes: BBFJKGGH_05537

6. Deoxyuridine phosphorylase
   Deoxyuridine + Phosphate ⇌ 2-Deoxy-D-ribose 1-phosphate + Uracil  (cytosol)
   Genes: BBFJKGGH_00971 or BBFJKGGH_02170

7. Purine-nucleoside phosphorylase (Deoxyadenosine)
   Deoxyadenosine + Phosphate ⇌ 2-Deoxy-D-ribose 1-phosphate + Adenine  (cytosol)
   Genes: BBFJKGGH_00971

8. Purine-nucleoside phosphorylase (Deoxyguanosine)
   Deoxyguanosine + Phosphate ⇌ 2-Deoxy-D-ribose 1-phosphate + Guanine  (cytosol)
   Genes: BBFJKGGH_00971

9. Purine-nucleoside phosphorylase (Deoxyinosine)
   Deoxyinosine + Phosphate ⇌ 2-Deoxy-D-ribose 1-phosphate + Hypoxanthine  (cytosol)
   Genes: BBFJKGGH_00971

10. Purine-nucleoside phosphorylase (Inosine)
   Inosine + Phosphate ⇌ Hypoxanthine + Alpha-D-Ribose 1-phosphate  (cytosol)
   Genes: BBFJKGGH_00971

11. Purine-nucleoside phosphorylase (Adenosine)
   Adenosine + Phosphate ⇌ Adenine + Alpha-D-Ribose 1-phosphate  (cytosol)
   Genes: BBFJKGGH_00971

12. Purine-nucleoside phosphorylase (Xanthosine)
   Phosphate + Xanthosine ⇌ Alpha-D-Ribose 1-phosphate + Xanthine  (cytosol)
   Genes: BBFJKGGH_00971

13. Pyrimidine-nucleoside phosphorylase (cytosine)
   Cytidine + Phosphate ⇌ Cytosine + Alpha-D-Ribose 1-phosphate  (cytosol)
   Genes: BBFJKGGH_02170

14. 5-Methylcytosine aminohydrolase, EC 3.5.4.1
   5-Methylcytosine + H2O + H+ → Ammonium + Thymine  (cytosol)
   Genes: BBFJKGGH_05533

15. NAD kinase dTTP
   DTTP + NAD+ ⇌ DTDP + NADP+ + H+  (cytosol)
   Genes: BBFJKGGH_04161

16. Nucleoside triphosphate pyrophosphorylase (ditp)
   DITP(4-) + H2O → DIMP C10H12N4O7P + Diphosphate + H+  (cytosol)
   Genes: BBFJKGGH_04060

17. Nucleoside triphosphate pyrophosphorylase (xtp)
   H2O + XTP → Diphosphate + Xanthosine 5'-phosphate + H+  (cytosol)
   Genes: BBFJKGGH_04060

18. Nucleoside triphosphate pyrophosphorylase (dgtp)
   DGTP + H2O → DGMP + Diphosphate + H+  (cytosol)
   Genes: BBFJKGGH_04060

19. Nucleoside triphosphate pyrophosphorylase (gtp)
   GTP + H2O → GMP + Diphosphate + H+  (cytosol)
   Genes: BBFJKGGH_04060

20. Nucleoside triphosphate pyrophosphorylase (utp)
   H2O + UTP → Diphosphate + UMP + H+  (cytosol)
   Genes: BBFJKGGH_04060

21. Nucleoside triphosphate pyrophosphorylase (itp)
   H2O + ITP → IMP + Diphosphate + H+  (cytosol)
   Genes: BBFJKGGH_04060

22. Purine-nucleoside phosphorylase (Guanosine)
   Guanosine + Phosphate → Guanine + Alpha-D-Ribose 1-phosphate  (cytosol)
   Genes: BBFJKGGH_00971

23. Pyrimidine-nucleoside phosphorylase (uracil)
   Phosphate + Uridine → Alpha-D-Ribose 1-phosphate + Uracil  (cytosol)
   Genes: BBFJKGGH_02170